Escherichia coli str. K-12 substr. MG1655 (NBISweden/workshop_omics_integration): Methylglyoxal Metabolism
Organism: Escherichia coli str. K-12 substr. MG1655
9 reactions and 8 genes.

- Aminoacetone + H2O + O2 => Hydrogen peroxide + Methylglyoxal + Ammonium in the cytosol. Aminoacetone:oxygen oxidoreductase(deaminating)(flavin-containing) (EC 1.4.3.21, 1.4.3.4, 1.4.3.6), no gene assigned.
- H+ + Methylglyoxal + Nicotinamide adenine dinucleotide phosphate - reduced => Acetol + Nicotinamide adenine dinucleotide phosphate in the cytosol. Aldose reductase (methylglyoxal) (EC 1.1.1, 1.1.1.-), encoded by yeaE [b1781] or dkgA [b3012] or dkgB [b0207] or gpr [b3001].
- H2O + Methylglyoxal => H+ + D-Lactate in the cytosol. Glyoxalase III (EC 4.2.1.130), no gene assigned.
- H+ + Methylglyoxal + Nicotinamide adenine dinucleotide - reduced => D-Lactaldehyde + Nicotinamide adenine dinucleotide in the cytosol. D-Lactaldehyde:NAD+ 1-oxidoreductase (EC 1.1.1.78, 1.1.1.79), encoded by gldA [b3945].
- H+ + D-Lactaldehyde + Nicotinamide adenine dinucleotide - reduced <=> (R)-Propane-1,2-diol + Nicotinamide adenine dinucleotide in the cytosol. Lacaldehyde reductase (R-propane-1,2-diol forming) (EC 1.1.1.77), no gene assigned.
- H+ + Methylglyoxal + Nicotinamide adenine dinucleotide phosphate - reduced => L-Lactaldehyde + Nicotinamide adenine dinucleotide phosphate in the cytosol. L-Lactaldehyde:NADP+ 1-oxidoreductase (EC 1.1.1.283, 1.2.1.49), no gene assigned.
- Reduced glutathione + Methylglyoxal => (R)-S-Lactoylglutathione in the cytosol. Lactoylglutathione lyase (EC 4.4.1.5), encoded by gloA [b1651].
- H2O + (R)-S-Lactoylglutathione => Reduced glutathione + H+ + D-Lactate in the cytosol. Hydroxyacylglutathione hydrolase (EC 3.1.2.6), encoded by gloB [b0212].
- Dihydroxyacetone phosphate => Methylglyoxal + Phosphate in the cytosol. Methylglyoxal synthase (EC 4.2.3.3), encoded by mgsA [b0963].